Biosynthesis of secondary metabolites - Rhipicephalus sanguineus (brown dog tick) (part 1 of 2)
KEGG pathway rsan01110
Organism: Rhipicephalus sanguineus (brown dog tick) (Eukaryotes > Animals > other Arthropods > Chelicerates)
Genes are placed on KEGG's reference pathway by orthology. The organism may not use every step.
Class: Pathway map

## C5 isoprenoid biosynthesis, mevalonate pathway (module M00095, complete in this genome)
1) Acetyl-CoA <=> Acetoacetyl-CoA. 2 Acetyl-CoA <=> CoA + Acetoacetyl-CoA (R00238, EC 2.3.1.16, 2.3.1.9). Catalysed by acetyl-CoA C-acetyltransferase: 119396117, 119396118, 119405312; acetyl-CoA acyltransferase 2: yip2 (119406082); acetyl-CoA acyltransferase: Mtpbeta (119372046).
2) Acetoacetyl-CoA + Acetyl-CoA <=> (S)-3-Hydroxy-3-methylglutaryl-CoA. (S)-3-Hydroxy-3-methylglutaryl-CoA + CoA <=> Acetyl-CoA + H2O + Acetoacetyl-CoA (R01978, EC 2.3.3.10). Catalysed by hydroxymethylglutaryl-CoA synthase: 119404941.
3) (S)-3-Hydroxy-3-methylglutaryl-CoA <=> (R)-Mevalonate. (R)-Mevalonate + CoA + 2 NADP+ <=> (S)-3-Hydroxy-3-methylglutaryl-CoA + 2 NADPH + 2 H+ (R02082, EC 1.1.1.34). Catalysed by hydroxymethylglutaryl-CoA reductase (NADPH): Hmgcr (119389523).
4) (R)-Mevalonate <=> (R)-5-Phosphomevalonate. ATP + (R)-Mevalonate <=> ADP + (R)-5-Phosphomevalonate (R02245, EC 2.7.1.36). Catalysed by mevalonate kinase: 119377657, 119390491.
5) (R)-5-Phosphomevalonate <=> (R)-5-Diphosphomevalonate. ATP + (R)-5-Phosphomevalonate <=> ADP + (R)-5-Diphosphomevalonate (R03245, EC 2.7.4.2). Catalysed by phosphomevalonate kinase: 119387138.
6) (R)-5-Diphosphomevalonate <=> Isopentenyl diphosphate. ATP + (R)-5-Diphosphomevalonate <=> ADP + Orthophosphate + Isopentenyl diphosphate + CO2 (R01121, EC 4.1.1.33). Catalysed by diphosphomevalonate decarboxylase: Mvd (119406736).
7) Isopentenyl diphosphate <=> Dimethylallyl diphosphate (R01123, EC 5.3.3.2). Catalysed by isopentenyl-diphosphate Delta-isomerase: 119387222, 119387223.

## C10-C20 isoprenoid biosynthesis, non-plant eukaryotes (module M00367, complete in this genome)
1) Dimethylallyl diphosphate + Isopentenyl diphosphate <=> Geranyl diphosphate. Dimethylallyl diphosphate + Isopentenyl diphosphate <=> Diphosphate + Geranyl diphosphate (R01658, EC 2.5.1.1). Catalysed by farnesyl diphosphate synthase: Fpps (119405656); geranylgeranyl diphosphate synthase, type III: qm (119404089).
2) Geranyl diphosphate + Isopentenyl diphosphate <=> trans,trans-Farnesyl diphosphate. Geranyl diphosphate + Isopentenyl diphosphate <=> Diphosphate + trans,trans-Farnesyl diphosphate (R02003, EC 2.5.1.10). Catalysed by farnesyl diphosphate synthase: Fpps; geranylgeranyl diphosphate synthase, type III: qm.
3) trans,trans-Farnesyl diphosphate + Isopentenyl diphosphate <=> Geranylgeranyl diphosphate. trans,trans-Farnesyl diphosphate + Isopentenyl diphosphate <=> Diphosphate + Geranylgeranyl diphosphate (R02061, EC 2.5.1.29). Catalysed by geranylgeranyl diphosphate synthase, type III: qm.

## Photorespiration (module M00532, partly present)
1) D-Ribulose 1,5-bisphosphate <=> 2-Phosphoglycolate + 3-Phospho-D-glycerate. Reaction R03140. No gene is listed for this step.
2) 2-Phosphoglycolate <=> Glycolate. 2-Phosphoglycolate + H2O <=> Glycolate + Orthophosphate (R01334, EC 3.1.3.18). Catalysed by phosphoglycolate phosphatase: 119383598.
3) Glycolate + Oxygen <=> Glyoxylate + Hydrogen peroxide (R00475, EC 1.1.3.15). Catalysed by (S)-2-hydroxy-acid oxidase: 119372215, 119381636, 119382175, 119385325, 119390825, 119390958, 119399232, 119399628, 119399655, 119400447, 119400448, 119406582, 119406583, 119406584, 125756127, 125760277.
4) Hydrogen peroxide <=> Oxygen. 2 Hydrogen peroxide <=> Oxygen + 2 H2O (R00009, EC 1.11.1.6). Catalysed by catalase: 119401762.
5) From the product of step 3: Glyoxylate + L-Glutamate <=> 2-Oxoglutarate + Glycine. Glycine + 2-Oxoglutarate <=> Glyoxylate + L-Glutamate (R00372, EC 2.6.1.44). Catalysed by alanine-glyoxylate transaminase / (R)-3-amino-2-methylpropionate-pyruvate transaminase: 119404549.
Alternative to step 5: Glyoxylate => Glycine. L-Alanine + Glyoxylate <=> Pyruvate + Glycine (R00369, EC 2.6.1.44). Catalysed by alanine-glyoxylate transaminase / (R)-3-amino-2-methylpropionate-pyruvate transaminase: 119404549.
6) Glycine <=> L-Serine. 5,10-Methylenetetrahydrofolate + Glycine + H2O <=> Tetrahydrofolate + L-Serine (R00945, EC 2.1.2.1). Catalysed by glycine hydroxymethyltransferase: 119393752, Shmt (119399944).
7) L-Serine + Glyoxylate <=> Hydroxypyruvate + Glycine. Reaction R00588. No gene is listed for this step.
8) Hydroxypyruvate <=> D-Glycerate. D-Glycerate + NAD+ <=> Hydroxypyruvate + NADH + H+ (R01388, EC 1.1.1.81). Catalysed by glyoxylate/hydroxypyruvate reductase: 119374428, 119397639, 119401670. Alternatively: D-Glycerate + NADP+ <=> Hydroxypyruvate + NADPH + H+ (R01392, EC 1.1.1.79, 1.1.1.81). Catalysed by glyoxylate/hydroxypyruvate reductase: 119374428, 119397639, 119401670.
9) D-Glycerate <=> 3-Phospho-D-glycerate. Reaction R01514. No gene is listed for this step.
10) From the product of step 7: Glycine <=> Ammonia. Glycine + Tetrahydrofolate + NAD+ <=> 5,10-Methylenetetrahydrofolate + Ammonia + CO2 + NADH + H+ (R01221, EC 1.4.1.27). Catalysed by glycine cleavage system P protein (glycine dehydrogenase): 119405269; dihydrolipoyl dehydrogenase: 119396532; glycine cleavage system T protein (aminomethyltransferase): 119406851; glycine cleavage system H protein: ppl (119374221).

## Glyoxylate cycle (module M00012, partly present)
1) Acetyl-CoA + Oxaloacetate <=> Citrate. Citrate + CoA <=> Acetyl-CoA + H2O + Oxaloacetate (R00351, EC 2.3.3.1). Catalysed by citrate synthase: kdn (119386823).
2) Citrate <=> cis-Aconitate. Citrate <=> cis-Aconitate + H2O (R01325, EC 4.2.1.3). Catalysed by aconitate hydratase: 119394543, 119399812.
3) cis-Aconitate <=> Isocitrate. Isocitrate <=> cis-Aconitate + H2O (R01900, EC 4.2.1.3). Catalysed by aconitate hydratase: 119394543, 119399812.
4) Isocitrate <=> Glyoxylate. Reaction R00479. No gene is listed for this step.
5) Acetyl-CoA + Glyoxylate => (S)-Malate. Reaction R00472 or R00473 then R10612. No gene is listed for this step.
6) (S)-Malate <=> Oxaloacetate. (S)-Malate + NAD+ <=> Oxaloacetate + NADH + H+ (R00342, EC 1.1.1.37). Catalysed by malate dehydrogenase: Mdh1 (119373224), 119373248, 119394797, 119394798; malate dehydrogenase: Mdh2 (119390244).

## Ornithine-ammonia cycle (module M00978, partly present)
1) Ammonia <=> L-Glutamine. ATP + L-Glutamate + Ammonia <=> ADP + Orthophosphate + L-Glutamine (R00253, EC 6.3.1.2). Catalysed by glutamine synthetase: 119382586, 119382587, 119382588, Gs2 (119394425), 119402050.
2) L-Glutamine <=> Carbamoyl phosphate. 2 ATP + L-Glutamine + HCO3- + H2O <=> 2 ADP + Orthophosphate + L-Glutamate + Carbamoyl phosphate (R00575, EC 6.3.5.5). Catalysed by carbamoyl-phosphate synthase / aspartate carbamoyltransferase / dihydroorotase: rudimentary (119372514).
3) Carbamoyl phosphate <=> L-Citrulline. Reaction R01398. No gene is listed for this step.
4) L-Citrulline <=> N-(L-Arginino)succinate. ATP + L-Citrulline + L-Aspartate <=> AMP + Diphosphate + N-(L-Arginino)succinate (R01954, EC 6.3.4.5). Catalysed by argininosuccinate synthase: Ass (119400537).
5) N-(L-Arginino)succinate <=> L-Arginine. N-(L-Arginino)succinate <=> Fumarate + L-Arginine (R01086, EC 4.3.2.1). Catalysed by argininosuccinate lyase: Argl (119390247).
6) L-Arginine <=> CO2 + Ammonia. Reaction R13308. No gene is listed for this step.

## Further reactions
5-Dehydroavenasterol <=> Isofucosterol (R07487, EC 1.3.1.21). Catalysed by 7-dehydrocholesterol reductase: 119378567, 119396498, 119396499, 119397514.
5-Dehydroepisterol <=> 24-Methylenecholesterol (R07492, EC 1.3.1.21). Catalysed by 7-dehydrocholesterol reductase: 119378567, 119396498, 119396499, 119397514.
4,4-Dimethyl-5alpha-cholesta-8,14,24-trien-3beta-ol <=> 14-Demethyllanosterol. 14-Demethyllanosterol + NADP+ <=> 4,4-Dimethyl-5alpha-cholesta-8,14,24-trien-3beta-ol + NADPH + H+ (R05639, EC 1.3.1.70). Catalysed by Delta14-sterol reductase (lamin-B receptor): 119375116.
OPC8-CoA <=> trans-2-Enoyl-OPC8-CoA. OPC8-CoA + FAD <=> trans-2-Enoyl-OPC8-CoA + FADH2 (R07888, EC 1.3.3.6). Catalysed by acyl-CoA oxidase: 119389701, 119396736.
OPC6-CoA <=> trans-2-Enoyl-OPC6-CoA. OPC6-CoA + FAD <=> trans-2-Enoyl-OPC6-CoA + FADH2 (R07892, EC 1.3.3.6). Catalysed by acyl-CoA oxidase: 119389701, 119396736.
OPC4-CoA <=> trans-2-Enoyl-OPC4-CoA. OPC4-CoA + FAD <=> trans-2-Enoyl-OPC4-CoA + FADH2 (R07896, EC 1.3.3.6). Catalysed by acyl-CoA oxidase: 119389701, 119396736.
4-Coumarate <=> p-Coumaroyl-CoA. ATP + 4-Coumarate + CoA <=> AMP + Diphosphate + p-Coumaroyl-CoA (R01616, EC 6.2.1.12). Catalysed by 4-coumarate--CoA ligase: 119372442, 119373819, 119374372, 119374374, 119374375, 119377127, 119380921, 119382233, 119383910, 119383933, 119383934, 119383936, 119383938, 119384058, 119384086, 119384087, 119385855, 119387153, 119387712, 119387733, 119388334, 119389835, 119394596, 119397142, 119401220, 119402284, 119403300, 119404849, 119406670, 119406692.
3-Methyl-2-oxobutanoic acid <=> L-Valine. L-Valine + 2-Oxoglutarate <=> 3-Methyl-2-oxobutanoic acid + L-Glutamate (R01214, EC 2.6.1.42). Catalysed by branched-chain amino acid aminotransferase: Bcat (119383097).
(S)-3-Methyl-2-oxopentanoic acid <=> L-Isoleucine. L-Isoleucine + 2-Oxoglutarate <=> (S)-3-Methyl-2-oxopentanoic acid + L-Glutamate (R02199, EC 2.6.1.42). Catalysed by branched-chain amino acid aminotransferase: Bcat.
L-Glutamate <=> L-Glutamyl-tRNA(Glu). tRNA(Glu) + L-Glutamate + ATP <=> L-Glutamyl-tRNA(Glu) + Diphosphate + AMP (R05578, EC 6.1.1.17). Catalysed by glutamyl-tRNA synthetase: GluRS-m (119387572); bifunctional glutamyl/prolyl-tRNA synthetase: GluProRS (119390492).
Protoporphyrinogen IX <=> Protoporphyrin. Protoporphyrinogen IX + 3 Oxygen <=> Protoporphyrin + 3 Hydrogen peroxide (R03222, EC 1.3.3.4). Catalysed by protoporphyrinogen/coproporphyrinogen III oxidase: Ppox (119393825).
Protoporphyrin <=> Heme. Protoporphyrin + Fe2+ <=> Heme + 2 H+ (R00310, EC 4.98.1.1). Catalysed by protoporphyrin/coproporphyrin ferrochelatase: FeCH (119393542).
Riboflavin <=> FMN. ATP + Riboflavin <=> ADP + FMN (R00549, EC 2.7.1.26). Catalysed by riboflavin kinase: Rfk (119393874).
FMN <=> FAD. ATP + FMN <=> Diphosphate + FAD (R00161, EC 2.7.7.2). Catalysed by FAD synthetase: 119387785.
4-Hydroxybenzoate + all-trans-Polyprenyl diphosphate <=> 4-Hydroxy-3-polyprenylbenzoate. all-trans-Polyprenyl diphosphate + 4-Hydroxybenzoate <=> 4-Hydroxy-3-polyprenylbenzoate + Diphosphate (R05000, EC 2.5.1.39). Catalysed by 4-hydroxybenzoate polyprenyltransferase: Coq2 (119382679).
2-Methoxy-6-all-trans-polyprenyl-1,4-benzoquinol <=> 5-Methoxy-2-methyl-3-(all-trans-polyprenyl)benzene-1,4-diol. S-Adenosyl-L-methionine + 2-Methoxy-6-all-trans-polyprenyl-1,4-benzoquinol <=> S-Adenosyl-L-homocysteine + 5-Methoxy-2-methyl-3-(all-trans-polyprenyl)benzene-1,4-diol (R09737, EC 2.1.1.201). Catalysed by 2-methoxy-6-polyprenyl-1,4-benzoquinol methylase: Coq5 (119390199).
D-Fructose 6-phosphate <=> D-Mannose 6-phosphate. D-Mannose 6-phosphate <=> D-Fructose 6-phosphate (R00772, EC 5.3.1.8). Catalysed by mannose-6-phosphate isomerase: 119377479, Mpi (119387807).
D-Mannose 6-phosphate <=> D-Mannose 1-phosphate (R01818, EC 5.4.2.8). Catalysed by phosphomannomutase: Pmm2 (119387382).
D-Mannose 1-phosphate <=> GDP-mannose. GTP + D-Mannose 1-phosphate <=> Diphosphate + GDP-mannose (R00885, EC 2.7.7.13). Catalysed by mannose-1-phosphate guanylyltransferase: Gmppb (119372102), Gmppa (119374317).
L-Methionine <=> S-Adenosyl-L-methionine. Orthophosphate + Diphosphate + S-Adenosyl-L-methionine <=> ATP + L-Methionine + H2O (R00177, EC 2.5.1.6). Catalysed by S-adenosylmethionine synthetase: 119382814, 119402341, 119402373.
L-Tryptophan <=> Tryptamine. L-Tryptophan <=> Tryptamine + CO2 (R00685, EC 4.1.1.105, 4.1.1.28). Catalysed by aromatic-L-amino-acid/L-tryptophan decarboxylase: 119397165.
Amylose <=> Starch (R02110, EC 2.4.1.18). Catalysed by 1,4-alpha-glucan branching enzyme: AGBE (119404557).
L-Aspartate <=> beta-Alanine. L-Aspartate <=> beta-Alanine + CO2 (R00489, EC 4.1.1.15). Catalysed by glutamate decarboxylase: Gad1 (119393176).
Phenylpyruvate <=> L-Phenylalanine. L-Phenylalanine + 2-Oxoglutarate <=> Phenylpyruvate + L-Glutamate (R00694, EC 2.6.1.1, 2.6.1.5). Catalysed by tyrosine aminotransferase: Tat (119382056); aspartate aminotransferase, mitochondrial: Got2 (119396678).
trans,trans-Farnesyl diphosphate <=> ditrans,polycis-Polyprenyl diphosphate. trans,trans-Farnesyl diphosphate + n Isopentenyl diphosphate <=> ditrans,polycis-Polyprenyl diphosphate + n Diphosphate (R05556, EC 2.5.1.87). Catalysed by ditrans,polycis-polyprenyl diphosphate synthase: 119389043, 119396675, 119397386, 119402945, 119404155; dehydrodolichyl diphosphate syntase complex subunit NUS1: 119396859.
trans,trans-Farnesyl diphosphate <=> all-trans-Decaprenyl diphosphate. trans,trans-Farnesyl diphosphate + 7 Isopentenyl diphosphate <=> all-trans-Decaprenyl diphosphate + 7 Diphosphate (R09249, EC 2.5.1.91). Catalysed by decaprenyl-diphosphate synthase subunit 1: qless (119393150); decaprenyl-diphosphate synthase subunit 2: 119394194, Pdss2 (119396866).
trans,trans-Farnesyl diphosphate <=> S-Farnesyl protein. trans,trans-Farnesyl diphosphate + Protein-cysteine <=> S-Farnesyl protein + Diphosphate (R09844, EC 2.5.1.58). Catalysed by protein farnesyltransferase subunit beta: Fntb (119374283); protein farnesyltransferase/geranylgeranyltransferase type-1 subunit alpha: Fnta (119399282).
S-Farnesyl protein <=> Protein C-terminal S-farnesyl-L-cysteine. S-Farnesyl protein + H2O <=> Protein C-terminal S-farnesyl-L-cysteine + Peptide (R09845, EC 3.4.24.84). Catalysed by STE24 endopeptidase: 119396614; intramembrane prenyl-peptidase: Sras (119374075).
Protein C-terminal S-farnesyl-L-cysteine <=> Protein C-terminal S-farnesyl-L-cysteine methyl ester. S-Adenosyl-L-methionine + Protein C-terminal S-farnesyl-L-cysteine <=> S-Adenosyl-L-homocysteine + Protein C-terminal S-farnesyl-L-cysteine methyl ester (R04496, EC 2.1.1.100). Catalysed by protein-S-isoprenylcysteine O-methyltransferase: ste14 (119389353).
Acyl-carrier protein + Malonyl-CoA <=> Malonyl-[acyl-carrier protein]. Malonyl-CoA + Acyl-carrier protein <=> CoA + Malonyl-[acyl-carrier protein] (R01626, EC 2.3.1.39). Catalysed by [acyl-carrier-protein] S-malonyltransferase: beg (119371905).
Acetyl-CoA + Oxaloacetate <=> Citrate. ATP + Citrate + CoA <=> ADP + Orthophosphate + Acetyl-CoA + Oxaloacetate (R00352, EC 2.3.3.8). Catalysed by ATP citrate (pro-S)-lyase: ATPCL (119386505).
Acetyl-CoA <=> Malonyl-CoA. ATP + Acetyl-CoA + HCO3- <=> ADP + Orthophosphate + Malonyl-CoA (R00742, EC 6.4.1.2). Catalysed by acetyl-CoA carboxylase / biotin carboxylase 1: ACC (119401503).
Acetaldehyde <=> Acetate. Acetaldehyde + NAD+ + H2O <=> Acetate + NADH + H+ (R00710, EC 1.2.1.3). Catalysed by aldehyde dehydrogenase (NAD+): 119376462, 119388345, 119403482, 119405098; aldehyde dehydrogenase family 9 member A1: 119387793, 119397029; aldehyde dehydrogenase family 7 member A1: Aldh7A1 (119389294).
Acetate <=> Acetyl-CoA. ATP + Acetate + CoA <=> AMP + Diphosphate + Acetyl-CoA (R00235, EC 6.2.1.1). Catalysed by acetyl-CoA synthetase: 119387310, 119406837.
Propanoyl-CoA + Acetyl-CoA <=> 2-Methylacetoacetyl-CoA. Propanoyl-CoA + Acetyl-CoA <=> CoA + 2-Methylacetoacetyl-CoA (R00927, EC 2.3.1.16). Catalysed by acetyl-CoA acyltransferase 2: yip2; acetyl-CoA acyltransferase: Mtpbeta.
cis-beta-D-Glucosyl-2-hydroxycinnamate <=> cis-2-Hydroxycinnamate. cis-beta-D-Glucosyl-2-hydroxycinnamate + H2O <=> cis-2-Hydroxycinnamate + D-Glucose (R04998, EC 3.2.1.21). Catalysed by beta-glucosidase: 119382343.
trans-Cinnamate <=> Cinnamoyl-CoA. ATP + trans-Cinnamate + CoA <=> AMP + Diphosphate + Cinnamoyl-CoA (R02255, EC 6.2.1.12). Catalysed by 4-coumarate--CoA ligase: 119372442, 119373819, 119374372, 119374374, 119374375, 119377127, 119380921, 119382233, 119383910, 119383933, 119383934, 119383936, 119383938, 119384058, 119384086, 119384087, 119385855, 119387153, 119387712, 119387733, 119388334, 119389835, 119394596, 119397142, 119401220, 119402284, 119403300, 119404849, 119406670, 119406692.
Acetaldehyde <=> Acetate. Acetaldehyde + NADP+ + H2O <=> Acetate + NADPH + H+ (R00711, EC 1.2.1.5). Catalysed by aldehyde dehydrogenase (NAD(P)+): Aldh-III (119387120).
Very-long-chain acyl-CoA + Malonyl-CoA <=> Very-long-chain 3-oxoacyl-CoA. Very-long-chain acyl-CoA + Malonyl-CoA <=> Very-long-chain 3-oxoacyl-CoA + CO2 + CoA (R10825, EC 2.3.1.199). Catalysed by elongation of very long chain fatty acids protein 6: Baldspot (119401340); elongation of very long chain fatty acids protein 2: 119407254; elongation of very long chain fatty acids protein 5: 119382149, 119396254; elongation of very long chain fatty acids protein 4: 119373752, 119381210, 119381621, 119381685, 119383056, 119383057, 119383058, 119383059, 119383104, 119383105, 119383206, 119383212, 119383213, 119383214, 119383286, 119383316, 119383320, 119383321, 119383324, 119383325, 119383326, 119383327, 119383328, 119383332, 119384176, 119396227, 119396230, 119396252, 119396883, 119396884, 119396885, 119397348, 119397487, 119397491, 119397493, 119397916; elongation of very long chain fatty acids protein 7: 119376943, 119376944, 119377631, 119378094, 119381216, 119381217, 119381226, 119381227, 119381463, 119381464, 119381620, 119382184, 119382186, 119382319, 119383208, 119383317, 119383349, 119383432, 119396250, 119397969, 119404855.
Malonyl-CoA <=> Dodecanoyl-[acyl-carrier protein]. Malonyl-CoA + Acetyl-CoA <=> Dodecanoyl-[acyl-carrier protein] (R11671). Catalysed by [acyl-carrier-protein] S-malonyltransferase: beg.
4-Hydroxybenzoate + all-trans-Nonaprenyl diphosphate <=> 3-Nonaprenyl-4-hydroxybenzoate. all-trans-Nonaprenyl diphosphate + 4-Hydroxybenzoate <=> Diphosphate + 3-Nonaprenyl-4-hydroxybenzoate (R07273, EC 2.5.1.39). Catalysed by 4-hydroxybenzoate polyprenyltransferase: Coq2.
L-Aspartate <=> Oxaloacetate. L-Aspartate + 2-Oxoglutarate <=> Oxaloacetate + L-Glutamate (R00355, EC 2.6.1.1). Catalysed by aspartate aminotransferase, mitochondrial: Got2.
Pyruvate <=> Phosphoenolpyruvate. ATP + Pyruvate <=> ADP + Phosphoenolpyruvate (R00200, EC 2.7.1.40). Catalysed by pyruvate kinase: 119394101.
Pyruvate <=> Acetyl-CoA. Pyruvate + CoA + NAD+ <=> Acetyl-CoA + CO2 + NADH + H+ (R00209, EC 1.2.1.104). Catalysed by pyruvate dehydrogenase E1 component subunit alpha: 119396225; pyruvate dehydrogenase E1 component subunit beta: Pdhb (119389767); dihydrolipoyl dehydrogenase: 119396532; pyruvate dehydrogenase E2 component (dihydrolipoyllysine-residue acetyltransferase): muc (119383166).
Oxaloacetate <=> Phosphoenolpyruvate. GTP + Oxaloacetate <=> GDP + Phosphoenolpyruvate + CO2 (R00431, EC 4.1.1.32). Catalysed by phosphoenolpyruvate carboxykinase (GTP): 119372366, 119381595.
Oxaloacetate <=> Phosphoenolpyruvate. ITP + Oxaloacetate <=> IDP + Phosphoenolpyruvate + CO2 (R00726, EC 4.1.1.32). Catalysed by phosphoenolpyruvate carboxykinase (GTP): 119372366, 119381595.
Caffeate <=> Caffeoyl-CoA. ATP + Caffeate + CoA <=> AMP + Diphosphate + Caffeoyl-CoA (R01943, EC 6.2.1.12). Catalysed by 4-coumarate--CoA ligase: 119372442, 119373819, 119374372, 119374374, 119374375, 119377127, 119380921, 119382233, 119383910, 119383933, 119383934, 119383936, 119383938, 119384058, 119384086, 119384087, 119385855, 119387153, 119387712, 119387733, 119388334, 119389835, 119394596, 119397142, 119401220, 119402284, 119403300, 119404849, 119406670, 119406692.
Ferulate <=> Feruloyl-CoA. ATP + Ferulate + CoA <=> AMP + Diphosphate + Feruloyl-CoA (R02194, EC 6.2.1.12). Catalysed by 4-coumarate--CoA ligase: 119372442, 119373819, 119374372, 119374374, 119374375, 119377127, 119380921, 119382233, 119383910, 119383933, 119383934, 119383936, 119383938, 119384058, 119384086, 119384087, 119385855, 119387153, 119387712, 119387733, 119388334, 119389835, 119394596, 119397142, 119401220, 119402284, 119403300, 119404849, 119406670, 119406692.
Sinapyl alcohol <=> Syringyl lignin (R03919, EC 1.11.1.7). Catalysed by peroxiredoxin 6: 119376875, 119377201, Prx6a (119379595).
Sinapate <=> Sinapoyl-CoA. ATP + Sinapate + CoA <=> AMP + Diphosphate + Sinapoyl-CoA (R02221, EC 6.2.1.12). Catalysed by 4-coumarate--CoA ligase: 119372442, 119373819, 119374372, 119374374, 119374375, 119377127, 119380921, 119382233, 119383910, 119383933, 119383934, 119383936, 119383938, 119384058, 119384086, 119384087, 119385855, 119387153, 119387712, 119387733, 119388334, 119389835, 119394596, 119397142, 119401220, 119402284, 119403300, 119404849, 119406670, 119406692.
5-Hydroxyferulic acid <=> 5-Hydroxyferuloyl-CoA. 5-Hydroxyferulic acid + CoA + ATP <=> 5-Hydroxyferuloyl-CoA + AMP + Diphosphate (R06583, EC 6.2.1.12). Catalysed by 4-coumarate--CoA ligase: 119372442, 119373819, 119374372, 119374374, 119374375, 119377127, 119380921, 119382233, 119383910, 119383933, 119383934, 119383936, 119383938, 119384058, 119384086, 119384087, 119385855, 119387153, 119387712, 119387733, 119388334, 119389835, 119394596, 119397142, 119401220, 119402284, 119403300, 119404849, 119406670, 119406692.
3,4-Dihydroxy-L-phenylalanine <=> Dopamine. 3,4-Dihydroxy-L-phenylalanine <=> Dopamine + CO2 (R02080, EC 4.1.1.28). Catalysed by aromatic-L-amino-acid/L-tryptophan decarboxylase: 119397165.
Dopamine <=> 3,4-Dihydroxyphenylacetaldehyde. Dopamine + H2O + Oxygen <=> 3,4-Dihydroxyphenylacetaldehyde + Ammonia + Hydrogen peroxide (R04300, EC 1.4.3.4). Catalysed by monoamine oxidase: 119387838, 119387870, 119393165.
L-Tyrosine <=> 3-(4-Hydroxyphenyl)pyruvate. L-Tyrosine + 2-Oxoglutarate <=> 3-(4-Hydroxyphenyl)pyruvate + L-Glutamate (R00734, EC 2.6.1.1, 2.6.1.5). Catalysed by tyrosine aminotransferase: Tat; aspartate aminotransferase, mitochondrial: Got2.
L-Tyrosine <=> Tyramine. L-Tyrosine <=> Tyramine + CO2 (R00736, EC 4.1.1.28). Catalysed by aromatic-L-amino-acid/L-tryptophan decarboxylase: 119397165.
L-Tyrosine <=> 3,4-Dihydroxy-L-phenylalanine. L-Tyrosine + Tetrahydrobiopterin + Oxygen <=> 3,4-Dihydroxy-L-phenylalanine + 4a-Hydroxytetrahydrobiopterin (R07212, EC 1.14.16.2). Catalysed by tyrosine 3-monooxygenase: 119401301.
Coniferyl alcohol <=> Guaiacyl lignin (R02596, EC 1.11.1.7). Catalysed by peroxiredoxin 6: 119376875, 119377201, Prx6a.
4-Coumaryl alcohol <=> p-Hydroxyphenyl lignin (R04007, EC 1.11.1.7). Catalysed by peroxiredoxin 6: 119376875, 119377201, Prx6a.
Dimethylallyl diphosphate <=> tRNA containing 6-isopentenyladenosine. Dimethylallyl diphosphate + tRNA adenine <=> Diphosphate + tRNA containing 6-isopentenyladenosine (R01122, EC 2.5.1.75). Catalysed by tRNA dimethylallyltransferase: 119407277.
Menaquinol <=> 2,3-Epoxymenaquinone. 2,3-Epoxymenaquinone + Gla protein + H2O <=> Menaquinol + Gla protein precursor + CO2 + Oxygen (R09991, EC 4.1.1.90). Catalysed by vitamin K-dependent gamma-carboxylase: 119379132.
Menaquinone <=> 2,3-Epoxymenaquinone. 2,3-Epoxymenaquinone + Dithiothreitol <=> Menaquinone + Oxidized dithiothreitol + H2O (R09992, EC 1.17.4.4). Catalysed by vitamin-K-epoxide reductase (warfarin-sensitive): Vkor (119389877).
Phylloquinone <=> Vitamin K1 epoxide. Phylloquinone + Oxidized dithiothreitol + H2O <=> Vitamin K1 epoxide + Dithiothreitol (R03511, EC 1.17.4.4). Catalysed by vitamin-K-epoxide reductase (warfarin-sensitive): Vkor.
Phylloquinol <=> Vitamin K1 epoxide. Gla protein + Vitamin K1 epoxide + H2O <=> Gla protein precursor + Phylloquinol + CO2 + Oxygen (R05144, EC 4.1.1.90). Catalysed by vitamin K-dependent gamma-carboxylase: 119379132.
L-Histidine <=> Histamine. L-Histidine <=> Histamine + CO2 (R01167, EC 4.1.1.22). Catalysed by histidine decarboxylase: Hdc (119393852).
L-Glutamate <=> 2-Oxoglutarate. 2 L-Glutamate + NAD+ <=> L-Glutamine + 2-Oxoglutarate + NADH + H+ (R00093, EC 1.4.1.14). Catalysed by glutamate synthase (NADH): 119395866.
2-Oxoglutarate <=> Succinyl-CoA. 2-Oxoglutarate + CoA + NAD+ <=> Succinyl-CoA + CO2 + NADH + H+ (R08549, EC 1.2.1.105). Catalysed by 2-oxoglutarate dehydrogenase E1 component: Nc73EF (119390243); dihydrolipoyl dehydrogenase: 119396532; 2-oxoglutarate dehydrogenase E2 component (dihydrolipoamide succinyltransferase): 119374171.
Coproporphyrinogen III <=> Coproporphyrin III. Coproporphyrinogen III + 3 Oxygen <=> Coproporphyrin III + 3 Hydrogen peroxide (R04178, EC 1.3.3.15). Catalysed by protoporphyrinogen/coproporphyrinogen III oxidase: Ppox.
Heme <=> Heme O. Heme + H2O + trans,trans-Farnesyl diphosphate <=> Heme O + Diphosphate (R07411, EC 2.5.1.141). Catalysed by heme o synthase: Cox10 (119399730).
Heme O <=> Heme A. Heme O + H2O + 2 Acceptor <=> Heme A + 2 Reduced acceptor (R07412, EC 1.17.99.9). Catalysed by heme a synthase: 119379067.
3-Phospho-D-glycerate <=> 3-Phospho-D-glyceroyl phosphate. ATP + 3-Phospho-D-glycerate <=> ADP + 3-Phospho-D-glyceroyl phosphate (R01512, EC 2.7.2.3). Catalysed by phosphoglycerate kinase: Pgk (119383036).
3-Phospho-D-glycerate <=> 3-Phosphonooxypyruvate. 3-Phospho-D-glycerate + NAD+ <=> 3-Phosphonooxypyruvate + NADH + H+ (R01513, EC 1.1.1.95). Catalysed by D-3-phosphoglycerate dehydrogenase / 2-oxoglutarate reductase: 119387197.
L-Serine <=> Pyruvate. L-Serine <=> Pyruvate + Ammonia (R00220, EC 4.3.1.17, 4.3.1.19). Catalysed by L-serine/L-threonine ammonia-lyase: 125758833.
L-Serine <=> O-Phospho-L-serine. O-Phospho-L-serine + H2O <=> L-Serine + Orthophosphate (R00582, EC 3.1.3.3). Catalysed by phosphoserine phosphatase: aay (119389331).
O-Phospho-L-serine <=> 3-Phosphonooxypyruvate. O-Phospho-L-serine + 2-Oxoglutarate <=> 3-Phosphonooxypyruvate + L-Glutamate (R04173, EC 2.6.1.52). Catalysed by phosphoserine aminotransferase: 119394103.
L-Serine <=> L-Cysteine. L-Serine + Hydrogen sulfide <=> L-Cysteine + H2O (R00891, EC 4.2.1.22). Catalysed by cystathionine beta-synthase: 119376740, 119393202.
L-Serine <=> L-Cystathionine. L-Serine + L-Homocysteine <=> L-Cystathionine + H2O (R01290, EC 4.2.1.22). Catalysed by cystathionine beta-synthase: 119376740, 119393202.
L-Cystathionine <=> L-Cysteine. L-Cystathionine + H2O <=> L-Cysteine + Ammonia + 2-Oxobutanoate (R01001, EC 4.4.1.1). Catalysed by cystathionine gamma-lyase: Cth (119405062).
L-Cystathionine <=> L-Homocysteine. L-Cystathionine + H2O <=> L-Homocysteine + Ammonia + Pyruvate (R01286, EC 4.4.1.13). Catalysed by kynurenine---oxoglutarate transaminase / cysteine-S-conjugate beta-lyase / glutamine---phenylpyruvate transaminase: 119388916, Kyat (119399068), 119400504.
L-Homocysteine <=> L-Methionine. 5-Methyltetrahydrofolate + L-Homocysteine <=> Tetrahydrofolate + L-Methionine (R00946, EC 2.1.1.13). Catalysed by 5-methyltetrahydrofolate--homocysteine methyltransferase: 119375018.
2-Oxo-5-methylthiopentanoic acid <=> Homomethionine. 2-Oxo-5-methylthiopentanoic acid + L-Amino acid <=> Homomethionine + 2-Oxo acid (R08622, EC 2.6.1.-). Catalysed by branched-chain amino acid aminotransferase: Bcat.
L-Homocysteine <=> L-Methionine. Betaine + L-Homocysteine <=> N,N-Dimethylglycine + L-Methionine (R02821, EC 2.1.1.5). Catalysed by betaine-homocysteine S-methyltransferase: 119387357, 119387358.
L-Homocysteine <=> L-Methionine. S-Methyl-L-methionine + L-Homocysteine <=> 2 L-Methionine (R11063, EC 2.1.1.10). Catalysed by homocysteine S-methyltransferase: 119386635, 119386639, 119388760.
D-Glycerate <=> 2-Phospho-D-glycerate. D-Glycerate + ATP <=> 2-Phospho-D-glycerate + ADP (R08572, EC 2.7.1.165). Catalysed by glycerate 2-kinase: 119395606.
2-Phospho-D-glycerate <=> Phosphoenolpyruvate. 2-Phospho-D-glycerate <=> Phosphoenolpyruvate + H2O (R00658, EC 4.2.1.11). Catalysed by enolase 1/2/3: Eno (119389844).
2-Phospho-D-glycerate <=> 3-Phospho-D-glycerate (R01518, EC 5.4.2.12). Catalysed by 2,3-bisphosphoglycerate-independent phosphoglycerate mutase: 119390231.
Ammonia <=> L-Glutamine. L-Glutamine + H2O <=> L-Glutamate + Ammonia (R00256, EC 3.5.1.2, 6.3.5.5). Catalysed by glutaminase: GLS (119396677); carbamoyl-phosphate synthase / aspartate carbamoyltransferase / dihydroorotase: rudimentary.
L-Proline <=> (S)-1-Pyrroline-5-carboxylate. L-Proline + NAD+ <=> (S)-1-Pyrroline-5-carboxylate + NADH + H+ (R01248, EC 1.5.1.2). Catalysed by pyrroline-5-carboxylate reductase: 119383109, 119383779.
L-Proline <=> (S)-1-Pyrroline-5-carboxylate. L-Proline + NADP+ <=> (S)-1-Pyrroline-5-carboxylate + NADPH + H+ (R01251, EC 1.5.1.2). Catalysed by pyrroline-5-carboxylate reductase: 119383109, 119383779.
L-Proline <=> (S)-1-Pyrroline-5-carboxylate. L-Proline + Quinone <=> (S)-1-Pyrroline-5-carboxylate + Hydroquinone (R01253, EC 1.5.5.2). Catalysed by proline dehydrogenase: slgA (119390992).
ATP + Glycerol <=> ADP + sn-Glycerol 3-phosphate (R00847, EC 2.7.1.30). Catalysed by glycerol kinase: 119393944, mri (119402390).
ATP + Glycerone <=> ADP + Glycerone phosphate (R01011, EC 2.7.1.29). Catalysed by triose/dihydroxyacetone kinase / FAD-AMP lyase (cyclizing): 119376668, 119401707.
ADP <=> ATP. ATP + H2O <=> ADP + Orthophosphate (R00086, EC 3.6.1.15). Catalysed by nucleoside-triphosphatase: 119372546.
ATP + 1-Acylglycerol <=> ADP + 1-Acyl-sn-glycerol 3-phosphate (R02757, EC 2.7.1.94). Catalysed by acylglycerol kinase: Mulk (119383494).
Links 1-Acylglycerol and Glycerol. 1-Acylglycerol + H2O <=> Glycerol + Fatty acid (R01351, EC 3.1.1.23). Catalysed by acylglycerol lipase: 119372386, 119407062, 119407184, 119407186; abhydrolase domain-containing protein 16A: 119396345.
Links Glycerol and D-Glyceraldehyde. Glycerol + NAD+ <=> D-Glyceraldehyde + NADH + H+ (R01036, EC 1.1.1.21). Catalysed by aldehyde reductase: 119387062, 119393358, 119396249.
Links D-Glyceraldehyde and D-Glycerate. D-Glyceraldehyde + NAD+ + H2O <=> D-Glycerate + NADH + H+ (R01752, EC 1.2.1.3). Catalysed by aldehyde dehydrogenase (NAD+): 119376462, 119388345, 119403482, 119405098; aldehyde dehydrogenase family 9 member A1: 119387793, 119397029; aldehyde dehydrogenase family 7 member A1: Aldh7A1.
Links Triacylglycerol and 1,2-Diacyl-sn-glycerol. Triacylglycerol + H2O <=> 1,2-Diacyl-sn-glycerol + Fatty acid (R02250, EC 3.1.1.3). Catalysed by pancreatic triacylglycerol lipase: 119380748, 119398756, 119398766, 119401561, 119401562, 119403493, 119404026, 119404321, 119404477, 119404484; pancreatic lipase-related protein 1: 119383362, 119398704, 119403462, 119404314, 119405991; pancreatic lipase-related protein 2: 119373682, 119404482; gastric triacylglycerol lipase: 119396342, 119405370; hepatic triacylglycerol lipase: 119386704; endothelial lipase: 119398775.
